Universal-model-MNXref-all (YunliEricHsieh/IMIC): Reactions with no subsystem (part 122 of 226)
Organism: an organism or community that the file does not name
64337 reactions.

33871. MNXR164605_c
   2 a reduced ferredoxin [iron-sulfur] cluster + 4,4-Dimethyl-14a-formyl-5alpha-cholesta-8,24-dien-3beta-ol + O2 <-> 2 an oxidized ferredoxin [iron-sulfur] cluster + formate + 4,4-dimethyl-5alpha-cholesta-8,14,24-trien-3beta-ol + H2O  (cytosol)

33872. MNXR164606_c
   a 14alpha-methyl steroid + 2 a reduced ferredoxin [iron-sulfur] cluster + O2 <-> 2 an oxidized ferredoxin [iron-sulfur] cluster + a 14alpha-hydroxymethylsteroid + H2O  (cytosol)

33873. MNXR164607_c
   2 a reduced ferredoxin [iron-sulfur] cluster + O2 + a 14alpha-hydroxymethylsteroid <-> 2 an oxidized ferredoxin [iron-sulfur] cluster + a 14alpha-formylsteroid + 2 H2O  (cytosol)

33874. MNXR164608_c
   a Delta(14) steroid + 2 an oxidized ferredoxin [iron-sulfur] cluster + formate + H2O <-> 2 a reduced ferredoxin [iron-sulfur] cluster + O2 + a 14alpha-formylsteroid  (cytosol)

33875. MNXR164609_c
   a 14alpha-methyl steroid + 6 a reduced ferredoxin [iron-sulfur] cluster + 3 O2 <-> a Delta(14) steroid + 6 an oxidized ferredoxin [iron-sulfur] cluster + formate + 4 H2O  (cytosol)

33876. MNXR185738_c
   a Delta(14) steroid + formate + Flavin + H2O <-> Reduced flavin + O2 + a 14alpha-formylsteroid  (cytosol)

33877. MNXR185579_c
   Reduced flavin + 3-epi-6-deoxocathasterone + O2 <-> Flavin + 6-deoxotyphasterol + H2O  (cytosol)

33878. MNXR185586_c
   galangin + Reduced flavin + O2 <-> kaempferol + Flavin + H2O  (cytosol)

33879. MNXR165352_c
   galangin + a reduced flavin + O2 <-> kaempferol + an oxidized flavin + H2O  (cytosol)

33880. MNXR177793_c
   dTDP-beta-L-rhamnose + kaempferol <-> H(+) + dTDP + kaempferol-3-O-rhamnopyranoside  (cytosol)

33881. MNXR171767_c
   dTDP + dGDP <-> dTMP + dGTP  (cytosol)

33882. MNXR188916_c
   (6R)-5,10-methylene-5,6,7,8-tetrahydrofolate + dUMP <-> dTMP + 7,8-dihydrofolate  (cytosol)

33883. MNXR188918_c
   H(+) + (6R)-5,10-methylene-5,6,7,8-tetrahydrofolate + dUMP + NADPH <-> (6S)-5,6,7,8-tetrahydrofolate + dTMP + NADP(+)  (cytosol)

33884. MNXR188117_c
   (6R)-5,10-methylene-5,6,7,8-tetrahydrofolate + glycine + H2O <-> (6S)-5,6,7,8-tetrahydrofolate + L-serine  (cytosol)

33885. MNXR188141_c
   NADH + (6R)-5,10-methylene-5,6,7,8-tetrahydrofolate + CO2 + NH4(+) <-> (6S)-5,6,7,8-tetrahydrofolate + glycine + NAD(+)  (cytosol)

33886. MNXR188445_c
   (6R)-5,10-methylene-5,6,7,8-tetrahydrofolate + 3-methyl-2-oxobutanoate + H2O <-> (6S)-5,6,7,8-tetrahydrofolate + 2-dehydropantoate  (cytosol)

33887. MNXR188902_c
   (6S)-5,6,7,8-tetrahydrofolate + 2 NADP(+) <-> 2 H(+) + folate + 2 NADPH  (cytosol)

33888. MNXR179686_c
   Folate_biomass <-> folate  (cytosol)

33889. MNXR180041_c
   C00504_biomass <-> folate  (cytosol)

33890. MNXR97399_c
   H(+) + NADH + folate <-> 7,8-dihydrofolate + NAD(+)  (cytosol)

33891. MNXR147570_c
   7,8-dihydrofolate + ATP + formate <-> ADP + 10-formyldihydrofolate + phosphate  (cytosol)

33892. MNXR171854_c
   7,8-dihydrofolate + 6-thio-IMP + H2O <-> 10-formyldihydrofolate + 5-amino-1-(5-phospho-D-ribosyl)imidazole-4-thiocarboxamide  (cytosol)

33893. MNXR179639_c
   (6R)-5,10-methylene-5,6,7,8-tetrahydrofolate + dUMP <-> 7,8-dihydrofolate + thiamine phosphate  (cytosol)

33894. MNXR180523_c
   (6R)-5,10-methylene-5,6,7,8-tetrahydrofolate + Deoxy-UMP <-> 7,8-dihydrofolate + Deoxy-TMP  (cytosol)

33895. MNXR189117_c
   (6R)-5,10-methylene-5,6,7,8-tetrahydrofolate + dCMP <-> 5-methyldeoxycytidine 5'-phosphate + 7,8-dihydrofolate  (cytosol)

33896. MNXR108750_c
   5-methyldeoxycytidine 5'-phosphate + ATP <-> ADP + 5-methyldeoxycytidine diphosphate  (cytosol)

33897. MNXR190914_c
   (6S)-5,6,7,8-tetrahydrofolate + NADP(+) <-> H(+) + 7,8-dihydrofolate + NADPH  (cytosol)

33898. MNXR190916_c
   H(+) + NADH + 7,8-dihydrofolate <-> (6S)-5,6,7,8-tetrahydrofolate + NAD(+)  (cytosol)

33899. MNXR191095_c
   (6S)-10-formyltetrahydrofolate + H2O <-> H(+) + (6S)-5,6,7,8-tetrahydrofolate + formate  (cytosol)

33900. MNXR191097_c
   (6S)-10-formyltetrahydrofolate + NADP(+) + H2O <-> H(+) + (6S)-5,6,7,8-tetrahydrofolate + CO2 + NADPH  (cytosol)

33901. MNXR191099_c
   (6S)-10-formyltetrahydrofolate + ADP + phosphate <-> (6S)-5,6,7,8-tetrahydrofolate + ATP + formate  (cytosol)

33902. MNXR192588_c
   2 H(+) + (6S)-5,6,7,8-tetrahydrofolate + N-formimidoyl-L-glutamate <-> 5-Formiminotetrahydrofolic acid + L-glutamate  (cytosol)

33903. MNXR150532_c
   oxidized coenzyme F420-2 + ATP + L-glutamate <-> H(+) + ADP + coenzyme alpha-F420-3 + phosphate  (cytosol)

33904. MNXR153023_c
   ATP + L-glutamine + L-Aspartyl-tRNA(Asn) + H2O <-> ADP + L-glutamate + L-Asparaginyl-tRNA(Asn) + phosphate  (cytosol)

33905. MNXR153024_c
   ATP + L-glutamine + L-Aspartyl-tRNA(Asn) + H2O <-> ADP + L-glutamate + L-Asparaginyl-tRNA(Asn) + phosphate  (cytosol)

33906. MNXR153026_c
   ATP + L-glutamine + Asp-tRNA(Asn) + H2O <-> ADP + L-glutamate + Asn-tRNA(Asn) + phosphate  (cytosol)

33907. MNXR154217_c
   acetaminophen glutathione conjugate <-> glycine + S-(5-acetamido-2-hydroxyphenyl)cysteine + L-glutamate  (cytosol)

33908. MNXR148472_c
   H(+) + glutathione + phytochelatin <-> glycine + [Glu(-Cys)]n+1-Gly  (cytosol)

33909. MNXR148473_c
   glycine + [Glu(-Cys)]n+1-Gly <-> glutathione + [Glu(-Cys)]n-Gly  (cytosol)

33910. MNXR146970_c
   S-acylglutathione + H2O <-> glutathione + Carboxylic acid  (cytosol)

33911. MNXR148474_c
   H(+) + glutathione + phytochelatin <-> glycine + phytochelatin 2  (cytosol)

33912. MNXR148478_c
   glycine + chenodeoxycholate <-> Glycochenodeoxycholate + H2O  (cytosol)

33913. MNXR153082_c
   chenodeoxycholoyl-CoA + glycine <-> CoA + Glycochenodeoxycholate  (cytosol)

33914. MNXR149049_c
   glycine + R-S-Alanine <-> R-S-Cysteinylglycine + H2O  (cytosol)

33915. MNXR149815_c
   acetyl phosphate + Thioredoxin disulfide + NH4(+) + H2O <-> glycine + Thioredoxin + phosphate  (cytosol)

33916. MNXR149816_c
   acetyl phosphate + an oxidized thioredoxin + NH4(+) + H2O <-> glycine + a reduced thioredoxin + phosphate  (cytosol)

33917. MNXR149817_c
   acetyl phosphate + trdox + NH4(+) <-> glycine + Thioredoxin + phosphate  (cytosol)

33918. MNXR149818_c
   acetyl phosphate + trdox + NH4(+) + H2O <-> glycine + Thioredoxin + phosphate  (cytosol)

33919. MNXR150196_c
   glycine + isonicotinic acid <-> Isonicotinylglycine  (cytosol)

33920. MNXR150197_c
   glycine + isonicotinic acid <-> Isonicotinylglycine + H2O  (cytosol)

33921. MNXR151484_c
   glycine + Gly-Ala <-> Gly-Gly-Ala + H2O  (cytosol)

33922. MNXR151486_c
   glycine + L-tyrosine <-> Gly-Tyr + H2O  (cytosol)

33923. MNXR151788_c
   glycine + 2 Ferricytochrome c + H2O <-> glyoxylate + NH4(+) + 2 Ferrocytochrome c  (cytosol)

33924. MNXR148429_c
   glyoxylate + Peptidyl amide <-> alpha-hydroxyglycino group  (cytosol)

33925. MNXR175629_c
   L-dehydroascorbic acid + alpha-hydroxyglycino group + H2O <-> Protein-Glycines + L-ascorbate + O2  (cytosol)

33926. MNXR151972_c
   cyanide + L-dehydroascorbic acid + CO2 + ethene + 2 H2O <-> 1-aminocyclopropane-1-carboxylate + L-ascorbate + O2  (cytosol)

33927. MNXR154190_c
   Ethylene + L-dehydroascorbic acid + CO2 + hydrogen cyanide + 2 H2O <-> 1-aminocyclopropane-1-carboxylate + L-ascorbate + O2  (cytosol)

33928. MNXR179331_c
   L-dehydroascorbic acid + CO2 + hydrogen cyanide + ethene <-> 1-aminocyclopropane-1-carboxylate + L-ascorbate + O2  (cytosol)

33929. MNXR187487_c
   1-aminocyclopropane-1-carboxylate + L-ascorbate + O2 <-> CO2 + hydrogen cyanide + ethene + 2 H2O  (cytosol)

33930. MNXR147296_c
   an aldehyde + hydrogen cyanide <-> Cyanohydrin  (cytosol)

33931. MNXR135186_c
   Cyanohydrin <-> R-CN  (cytosol)

33932. MNXR147864_c
   an aliphatic amide <-> R-CN + H2O  (cytosol)

33933. MNXR147866_c
   R-CN + H2O <-> Aldoxime  (cytosol)

33934. MNXR148499_c
   CO2 + Aldoxime <-> 2-Oxoacid oxime  (cytosol)

33935. MNXR150386_c
   CO2 + 2 NADP(+) + Aldoxime + 3 H2O <-> 2 O2 + Amino acid + 2 NADPH  (cytosol)

33936. MNXR150428_c
   Amino acid <-> Homoamino acid  (cytosol)

33937. MNXR150383_c
   Aliphatic oxo acid + Amino acid <-> oxalo group + Homoamino acid  (cytosol)

33938. MNXR147255_c
   L-glutamate 5-semialdehyde + an L-alpha-amino acid <-> oxalo group + L-ornithine  (cytosol)

33939. MNXR147669_c
   D-ornithine + oxalo group <-> 5-amino-2-oxopentanoate + a D-alpha-amino acid  (cytosol)

33940. MNXR108047_c
   5-guanidino-2-oxopentanoate + H2O <-> urea + 5-amino-2-oxopentanoate  (cytosol)

33941. MNXR121668_c
   H(+) + urea + L-canaline <-> L-canavanine + H2O  (cytosol)

33942. MNXR131091_c
   H(+) + (3-Aminopropoxy)guanidine + CO2 <-> L-canavanine  (cytosol)

33943. MNXR171813_c
   L-canavanine + L-ornithine <-> H(+) + L-canaline + L-arginine  (cytosol)

33944. MNXR176753_c
   L-homoserine + NH4(+) <-> L-canaline  (cytosol)

33945. MNXR151953_c
   ATP + [L-Asp(4-L-Arg)]n-L-Asp + L-arginine <-> ADP + [L-Asp(4-L-Arg)]n+1 + phosphate  (cytosol)

33946. MNXR153017_c
   diphosphate + AMP + L-Arginyl-tRNA(Arg) <-> ATP + L-arginine + a tRNAArg  (cytosol)

33947. MNXR153018_c
   diphosphate + AMP + L-Arginyl-tRNA(Arg) <-> ATP + L-arginine + a tRNAArg  (cytosol)

33948. MNXR153019_c
   diphosphate + AMP + L-Arginyl-tRNA(Arg) <-> ATP + L-arginine + a tRNAArg  (cytosol)

33949. MNXR153020_c
   diphosphate + AMP + L-Arginyl-tRNA <-> ATP + L-arginine + a tRNAArg  (cytosol)

33950. MNXR154522_c
   L-alanine + L-cysteine + L-arginine <-> Alanyl-Arginyl-Cysteine + 2 H2O  (cytosol)

33951. MNXR154524_c
   L-alanine + glycine + L-arginine <-> Alanyl-Arginyl-Glycine + 2 H2O  (cytosol)

33952. MNXR154704_c
   D-alanyl-D-alanine + L-arginine <-> H(+) + Arg-Ala-Ala + H2O  (cytosol)

33953. MNXR154706_c
   L-alanine + L-arginine + L-phenylalanine <-> Arginyl-Alanine-Phenylalanine + 2 H2O  (cytosol)

33954. MNXR154708_c
   L-alanine + L-threonine + L-arginine <-> Arginyl-Alanyl-Threonine + 2 H2O  (cytosol)

33955. MNXR154710_c
   L-lysine + 2 L-arginine <-> Arginyl-Arginyl-Lysine + 2 H2O  (cytosol)

33956. MNXR154712_c
   L-methionine + 2 L-arginine <-> Arginyl-Arginyl-Metheonine + 2 H2O  (cytosol)

33957. MNXR154714_c
   2 L-arginine <-> Arginyl-Arginine + H2O  (cytosol)

33958. MNXR154717_c
   glycine + L-cysteine + L-arginine <-> Arginyl-Cystinyl-Glycine + 2 H2O  (cytosol)

33959. MNXR154719_c
   L-serine + L-cysteine + L-arginine <-> Arginyl-Cystinyl-Serine + 2 H2O  (cytosol)

33960. MNXR154721_c
   NH4(+) + L-citrulline <-> L-arginine + H2O  (cytosol)

33961. MNXR154722_c
   L-arginine + 2 L-glutamate <-> Arginyl-Glutamyl-Glutamate + 2 H2O  (cytosol)

33962. MNXR154724_c
   L-proline + L-arginine + L-glutamate <-> Arginyl-Glutamyl-Proline + 2 H2O  (cytosol)

33963. MNXR154728_c
   L-histidine + L-threonine + L-arginine <-> H(+) + Arg-His-Thr + 2 H2O  (cytosol)

33964. MNXR154730_c
   L-Leucine + L-arginine + L-phenylalanine <-> Arginyl-Leucyl-Phenylalanine + 2 H2O  (cytosol)

33965. MNXR154732_c
   L-lysine + L-aspartate + L-arginine <-> Arginyl-Lysyl-Aspartate + 2 H2O  (cytosol)

33966. MNXR154737_c
   2 L-arginine + L-phenylalanine <-> Arginyl-Phenylalanine-Arginine + 2 H2O  (cytosol)

33967. MNXR154739_c
   L-proline + L-methionine + L-arginine <-> Arginyl-Prolyl-Methionine + 2 H2O  (cytosol)

33968. MNXR154741_c
   L-proline + L-threonine + L-arginine <-> Arginyl-Prolyl-Threonine + 2 H2O  (cytosol)

33969. MNXR154743_c
   2 L-serine + L-arginine <-> Arginyl-Seryl-Serine + 2 H2O  (cytosol)

33970. MNXR154746_c
   L-valine + L-arginine + L-tyrosine <-> Argtyrval + 2 H2O  (cytosol)

33971. MNXR154748_c
   L-valine + L-cysteine + L-arginine <-> Arginyl-Valyl-Cysteine + 2 H2O  (cytosol)

33972. MNXR154750_c
   L-valine + L-arginine + L-tryptophan <-> Arginyl-Valyl-Tryptophan + 2 H2O  (cytosol)

33973. MNXR154760_c
   2 L-asparagine + L-arginine <-> Asparaginyl-Asparaginyl-Arginine + 2 H2O  (cytosol)

33974. MNXR154785_c
   L-alanine + L-aspartate + L-arginine <-> Asparaginyl-Alanyl-Arginine + 2 H2O  (cytosol)

33975. MNXR157802_c
   L-Leucine + L-arginine + L-glutamate <-> Glutaminyl-Arginyl-Leucine + 2 H2O  (cytosol)

33976. MNXR158183_c
   L-histidine + L-cysteine + L-arginine <-> H(+) + His-Arg-Cys + 2 H2O  (cytosol)

33977. MNXR158185_c
   L-histidine + L-serine + L-arginine <-> Histidyl-Arginyl-Serine + 2 H2O  (cytosol)

33978. MNXR158219_c
   L-histidine + L-arginine + L-phenylalanine <-> Histidyl-Phenylalanyl-Arginine + 2 H2O  (cytosol)

33979. MNXR158981_c
   2 L-isoleucine + L-arginine <-> Isoleucyl-Arginyl-Isoleucine + 2 H2O  (cytosol)

33980. MNXR158990_c
   glycine + L-isoleucine + L-arginine <-> Isolecyl-Glycyl-Arginine + 2 H2O  (cytosol)

33981. MNXR158994_c
   L-isoleucine + L-serine + L-arginine <-> Isolecyl-Seryl-Arginine + 2 H2O  (cytosol)

33982. MNXR159158_c
   L-alanine + L-Leucine + L-arginine <-> Leucyl-Alanyl-Arginine + 2 H2O  (cytosol)

33983. MNXR159170_c
   L-Leucine + L-proline + L-arginine <-> Leucyl-Prolyl-Arginine + 2 H2O  (cytosol)

33984. MNXR159176_c
   L-Leucine + L-arginine + L-tryptophan <-> Leucyl-Tryptophanyl-Arginine + 2 H2O  (cytosol)

33985. MNXR159486_c
   L-lysine + L-Leucine + L-arginine <-> Lys-Arg-Leu + 2 H2O  (cytosol)

33986. MNXR159502_c
   L-lysine + L-arginine + L-tryptophan <-> 2 H(+) + Lys-Trp-Arg + 2 H2O  (cytosol)

33987. MNXR159585_c
   L-Leucine + L-methionine + L-arginine <-> Methionyl-Arginyl-Leucine + 2 H2O  (cytosol)

33988. MNXR159595_c
   glycine + L-methionine + L-arginine <-> Methionyl-Glycyl-Arginine + 2 H2O  (cytosol)

33989. MNXR159603_c
   L-methionine + L-arginine + L-phenylalanine <-> Methionyl-Phenylalanyl-Arginine + 2 H2O  (cytosol)

33990. MNXR159793_c
   4 nitric oxide + 6 NADP(+) + 4 L-citrulline + 6 H2O <-> 7 O2 + 6 NADPH + 4 L-arginine  (cytosol)

33991. MNXR160663_c
   L-proline + L-arginine + L-phenylalanine <-> Phenylalanyl-Prolyl-Arginine + 2 H2O  (cytosol)

33992. MNXR162326_c
   L-aspartate + L-proline + L-arginine <-> Prolyl-Arginyl-Aspartate + 2 H2O  (cytosol)

33993. MNXR162328_c
   L-proline + L-cysteine + L-arginine <-> Prolyl-Arginyl-Cysteine + 2 H2O  (cytosol)

33994. MNXR162347_c
   L-Leucine + L-proline + L-arginine <-> Prolyl-Leucyl-Arginine + 2 H2O  (cytosol)

33995. MNXR162353_c
   2 L-proline + L-arginine <-> Prolyl-Prolyl-Arginine + 2 H2O  (cytosol)

33996. MNXR162360_c
   Protein + ADP + phosphate <-> L-alanine + L-lysine + L-Leucine + L-histidine + L-asparagine + L-aspartate + L-proline + L-threonine + L-valine + glycine + ATP + L-glutamine + L-isoleucine + L-serine + L-cysteine + L-methionine + L-arginine + L-glutamate + L-tryptophan + L-phenylalanine + L-tyrosine + H2O  (cytosol)

33997. MNXR147199_c
   L-alanine + 2-Oxo acid <-> pyruvate + an L-alpha-amino acid  (cytosol)

33998. MNXR147023_c
   H(+) + pyruvate + NADPH + L-ornithine <-> NADP(+) + N5-(L-1-carboxyethyl)-L-ornithine + H2O  (cytosol)

33999. MNXR140859_c
   H(+) + tetrahydrogeranylgeranyl bacteriopheophytin + NADPH <-> NADP(+) + bacteriopheophytin a  (cytosol)

34000. MNXR141065_c
   H(+) + methimazole + O2 + NADPH <-> NADP(+) + methimazole S-oxide + H2O  (cytosol)

34001. MNXR141317_c
   2 H(+) + 6-pyruvoyl-5,6,7,8-tetrahydropterin + 2 NADPH <-> 2 NADP(+) + L-threo-tetrahydrobiopterin  (cytosol)

34002. MNXR141323_c
   3 H(+) + NADPH + (E)-2,2',5,5'-tetrahydroxy-6H,6'H-(3,3'-bipyridinylidene)-6,6'-dione <-> NADP(+) + 3,3'-bipyridine-2,2',5,5',6,6'-hexol  (cytosol)

34003. MNXR141366_c
   H(+) + (E)-caffeyl aldehyde + NADPH <-> NADP(+) + (E)-caffeyl alcohol  (cytosol)

34004. MNXR141371_c
   H(+) + ethionamide + O2 + NADPH <-> NADP(+) + ethionamide S-oxide + H2O  (cytosol)

34005. MNXR185477_c
   H(+) + ethionamide S-oxide + O2 + NADPH <-> NADP(+) + (2-ethylpyridin-4-yl)(imino)methanesulfinate + H2O  (cytosol)

34006. MNXR141424_c
   Cytochrome c + NADPH <-> NADP(+) + Reduced cytochrome c  (cytosol)

34007. MNXR141597_c
   N-hydroxy-PhIP + NADP(+) + H2O <-> H(+) + PhIP + O2 + NADPH  (cytosol)

34008. MNXR141605_c
   2-Methoxy-4-hydroxycinnamate + NADP(+) + H2O <-> H(+) + O2 + 3-(2-methoxyphenyl)-2-propenoic acid + NADPH  (cytosol)

34009. MNXR141695_c
   2 NADP(+) + cyanidin <-> (-)-epicatechin + 2 NADPH  (cytosol)

34010. MNXR141776_c
   2 NADH + (-)-epicatechin <-> 2 NAD(+) + cyanidin  (cytosol)

34011. MNXR137652_c
   hexadecanoate + 7 ubiquinone-8 + ATP + 8 CoA + 7 NAD(+) + 7 H2O <-> 7 H(+) + 7 NADH + diphosphate + 8 acetyl-CoA + 7 ubiquinol-8 + AMP  (cytosol)

34012. MNXR137317_c
   2 acetyl-CoA <-> 3-keto-butanoyl-CoA + CoA  (cytosol)

34013. MNXR140483_c
   H(+) + NADH + 3-hydroxypentanoyl-CoA + acetyl-CoA + H2O2 <-> 3-hydroxy-heptanoyl-CoA + CoA + O2 + NAD(+) + H2O  (cytosol)

34014. MNXR158647_c
   3-hydroxy-heptanoyl-CoA <-> (2E)-heptenoyl-CoA + H2O  (cytosol)

34015. MNXR158646_c
   heptanoyl-CoA + FAD <-> 2 H(+) + FADH2 + (2E)-heptenoyl-CoA  (cytosol)

34016. MNXR194573_c
   heptanoyl-CoA + O2 <-> H2O2 + (2E)-heptenoyl-CoA  (cytosol)

34017. MNXR158648_c
   H(+) + NADH + 3-Oxoheptanoyl Coenzyme A <-> 3-hydroxy-heptanoyl-CoA + NAD(+)  (cytosol)

34018. MNXR137725_c
   NADH + beta-alanine <-> NAD(+) + 3-aminopropanaldehyde + H2O  (cytosol)

34019. MNXR138672_c
   3 H(+) + NADH + 2 ADP + 2 phosphate + 2-methoxy-6-all-trans-octaprenyl-1,4-benzoquinol <-> 2-methoxy-6-(all-trans-octaprenyl)phenol + 2 ATP + NAD(+) + 3 H2O  (cytosol)

34020. MNXR122744_c
   H(+) + 3-methoxy-4-hydroxy-5-all-trans-octaprenylbenzoate <-> CO2 + 2-methoxy-6-(all-trans-octaprenyl)phenol  (cytosol)

34021. MNXR138671_c
   2 2-methoxy-6-(all-trans-octaprenyl)phenol + O2 <-> 2 2-methoxy-6-all-trans-octaprenyl-1,4-benzoquinol  (cytosol)

34022. MNXR160180_c
   H(+) + NADH + 2-methoxy-6-(all-trans-octaprenyl)phenol + O2 <-> NAD(+) + 2-methoxy-6-all-trans-octaprenyl-1,4-benzoquinol + H2O  (cytosol)

34023. MNXR139250_c
   H(+) + NADH + 2,6-dihydroxypyridine + O2 <-> 2,3,6-trihydroxypyridine + NAD(+) + H2O  (cytosol)

34024. MNXR140296_c
   H(+) + 2-oxoglutaramate <-> 2,3,6-trihydroxypyridine + H2O  (cytosol)

34025. MNXR142282_c
   2,3,6-trihydroxypyridine + O2 <-> H(+) + CO2 + maleamate  (cytosol)

34026. MNXR109832_c
   H(+) + maleamate <-> maleimide + H2O  (cytosol)

34027. MNXR145500_c
   maleate + NH4(+) <-> maleamate + H2O  (cytosol)

34028. MNXR143635_c
   2 2,3,6-trihydroxypyridine + 2 O2 <-> 2 H(+) + 2 H2O2 + (E)-2,2',5,5'-tetrahydroxy-6H,6'H-(3,3'-bipyridinylidene)-6,6'-dione  (cytosol)

34029. MNXR141322_c
   3 H(+) + NADH + (E)-2,2',5,5'-tetrahydroxy-6H,6'H-(3,3'-bipyridinylidene)-6,6'-dione <-> NAD(+) + 3,3'-bipyridine-2,2',5,5',6,6'-hexol  (cytosol)

34030. MNXR139345_c
   2 H(+) + NADH + precorrin-3A + O2 <-> precorrin-3B + NAD(+) + H2O  (cytosol)

34031. MNXR138735_c
   2 H(+) + 2 precorrin-3A + O2 <-> 2 precorrin-3B  (cytosol)

34032. MNXR189535_c
   (S)-S-adenosyl-L-methionine + precorrin-3B <-> 3 H(+) + S-adenosyl-L-homocysteine + precorrin-4  (cytosol)

34033. MNXR185392_c
   (S)-S-adenosyl-L-methionine + adenine1408 in 16S rRNA <-> S-adenosyl-L-homocysteine + tRNA containing N1-methyladenine  (cytosol)

34034. MNXR185469_c
   (S)-S-adenosyl-L-methionine + a cytidine1402 in 16S rRNA <-> S-adenosyl-L-homocysteine + tRNA containing 5-methylcytosine  (cytosol)

34035. MNXR185470_c
   (S)-S-adenosyl-L-methionine + 6-demethylmitomycin A <-> S-adenosyl-L-homocysteine + mitomycin A  (cytosol)

34036. MNXR185480_c
   2 (S)-S-adenosyl-L-methionine + adenine1408 in 16S rRNA <-> 2 S-adenosyl-L-homocysteine + N6N6-Dimethyladenine-Containing-rRNAs  (cytosol)

34037. MNXR185562_c
   (S)-S-adenosyl-L-methionine + glutathione <-> S-adenosyl-L-homocysteine  (cytosol)

34038. MNXR185599_c
   (S)-S-adenosyl-L-methionine + (S)-nororientaline <-> S-adenosyl-L-homocysteine + (S)-norlaudanine  (cytosol)

34039. MNXR185714_c
   2 (S)-S-adenosyl-L-methionine + Acetyl-ACP + 4 Malonyl-acyl-carrierprotein- + 5 NADPH <-> 2 S-adenosyl-L-homocysteine + 4 CO2 + 5 NADP(+) + 4 ACP + a (3S,4R,6E,8R,9S)-3,9-dihydroxy-4,8-dimethyldec-6-enoyl-[acp] + 2 H2O  (cytosol)

34040. MNXR185741_c
   (S)-S-adenosyl-L-methionine + 3,5-dibromo-2-(2,4-dibromophenoxy)phenol <-> S-adenosyl-L-homocysteine + 1,5-dibromo-2-(2,4-dibromophenoxy)-3-methoxybenzene  (cytosol)

34041. MNXR185774_c
   (S)-S-adenosyl-L-methionine + (4'R)-10',11'-dihydroxy-5'-azaspiro[cyclohexane-1,2'-tricyclo[6.3.1.04,12dodecane]-'(12'),2,5,8',10'-pentaen-4-one <-> H(+) + S-adenosyl-L-homocysteine + crotonosine  (cytosol)

34042. MNXR185802_c
   (S)-S-adenosyl-L-methionine + 2 malonyl-CoA + 2 NADPH + ACP <-> S-adenosyl-L-homocysteine + 2 CO2 + O-[S-2-methylbutenoylpantetheine-4'-phosphoryl]serine residue + 2 NADP(+) + 2 CoA + H2O  (cytosol)

34043. MNXR185849_c
   (S)-S-adenosyl-L-methionine + (2R,3R)-dihydroquercetin <-> 2 H(+) + S-adenosyl-L-homocysteine + (+)-3'-methyltaxifolin  (cytosol)

34044. MNXR186036_c
   (S)-S-adenosyl-L-methionine + Cytochrome-c-N-O-methyl-arginines <-> S-adenosyl-L-homocysteine + N(omega),N'(omega)-dimethyl-L-argininyl residue  (cytosol)

34045. MNXR186045_c
   (S)-S-adenosyl-L-methionine + phenylethanolamine <-> S-adenosyl-L-homocysteine  (cytosol)

34046. MNXR186053_c
   Cypemycin-N-terminal-L-alanine + 2 (S)-S-adenosyl-L-methionine <-> 2 S-adenosyl-L-homocysteine + N,N-dimethyl-L-alaniniumyl group  (cytosol)

34047. MNXR186102_c
   an N3-methylcytosine32 in tRNASer + S-adenosyl-L-homocysteine <-> (S)-S-adenosyl-L-methionine + a cytidine1402 in 16S rRNA  (cytosol)

34048. MNXR185208_c
   S-methyl-5'-thioadenosine + a 3-[(3S)-3-amino-3-carboxypropyl]-uridine47 in tRNAPhe <-> (S)-S-adenosyl-L-methionine + a uracil1498 in 16S rRNA  (cytosol)

34049. MNXR185608_c
   3 (S)-S-adenosyl-L-methionine + malonyl-CoA + 3 L-cysteine + 6 NADPH + 2-hydroxybenzoyl-5'-AMP <-> 6 NADP(+) + CoA + AMP + yersiniabactin + 8 H2O  (cytosol)

34050. MNXR141748_c
   malonaldehyde + NADP(+) + H2O <-> 2 H(+) + 3-oxopropanoate + NADPH  (cytosol)

34051. MNXR133202_c
   trans-3-Bromoacrylic acid + H2O <-> 2 H(+) + 3-oxopropanoate + bromide  (cytosol)

34052. MNXR133515_c
   cis-3-Bromoacrylic acid + H2O <-> 2 H(+) + 3-oxopropanoate + bromide  (cytosol)

34053. MNXR134545_c
   3-oxopropanoate <-> cis-3-Chloroacrylic acid + H2O  (cytosol)

34054. MNXR134532_c
   cis-3-Chloroacrylic acid <-> trans-3-Chloroallyl aldehyde + H2O  (cytosol)

34055. MNXR151550_c
   3-oxopropanoate + dihydroxyacetone phosphate <-> 2-Deoxy-5-keto-D-gluconic acid 6-phosphate  (cytosol)

34056. MNXR151557_c
   2-Deoxy-5-keto-D-gluconic acid + ATP <-> ADP + 2-Deoxy-5-keto-D-gluconic acid 6-phosphate  (cytosol)

34057. MNXR151551_c
   3-oxopropanoate + dihydroxyacetone phosphate <-> 6-phospho-5-dehydro-2-deoxy-D-gluconate  (cytosol)

34058. MNXR190058_c
   5-dehydro-2-deoxy-D-gluconate + ATP <-> H(+) + ADP + 6-phospho-5-dehydro-2-deoxy-D-gluconate  (cytosol)

34059. MNXR190059_c
   DKH + ATP <-> ADP + 6-phospho-5-dehydro-2-deoxy-D-gluconate  (cytosol)

34060. MNXR158180_c
   S-3-hydroxyisobutyrate + NAD(+) <-> NADH + 3-oxopropanoate  (cytosol)

34061. MNXR171226_c
   malonaldehyde + O2 + H2O <-> H(+) + 3-oxopropanoate + H2O2  (cytosol)

34062. MNXR172774_c
   H(+) + NADH + CO2 + acetate <-> 3-oxopropanoate + NAD(+) + H2O  (cytosol)

34063. MNXR180028_c
   CO2 + acetaldehyde <-> 3-oxopropanoate + ADP  (cytosol)

34064. MNXR188265_c
   5-dehydro-2-deoxy-D-gluconate + ATP <-> H(+) + 3-oxopropanoate + ADP + dihydroxyacetone phosphate  (cytosol)

34065. MNXR188266_c
   scyllo-inosose + ATP <-> 2 H(+) + 3-oxopropanoate + ADP + dihydroxyacetone phosphate  (cytosol)

34066. MNXR188441_c
   NADH + acetyl-CoA + CO2 <-> 3-oxopropanoate + CoA + NAD(+)  (cytosol)

34067. MNXR191625_c
   nitrite + 3-oxopropanoate + MNXM9214[c] <-> propionate 3-nitronate + O2  (cytosol)

34068. MNXR165196_c
   propionate 3-nitronate <-> 3-nitropropanoate  (cytosol)

34069. MNXR147104_c
   beta-alanine <-> 3-nitropropanoate  (cytosol)

34070. MNXR192083_c
   H(+) + nitrite + 3-oxopropanoate + H2O2 <-> propionate 3-nitronate + O2 + H2O  (cytosol)

34071. MNXR191626_c
   nitrite + 3-oxopropanoate + MNXM9214[c] <-> 3-(dioxido-lambda(5)-azanylidene)propanoate(2-) + O2  (cytosol)

34072. MNXR192084_c
   nitrite + 3-oxopropanoate + H2O2 <-> 3-(dioxido-lambda(5)-azanylidene)propanoate(2-) + O2 + H2O  (cytosol)

34073. MNXR193085_c
   H(+) + 3-oxopropanoate <-> 3-Hydroxypropenoate  (cytosol)

34074. MNXR192820_c
   H(+) + propynoate + H2O <-> 3-Hydroxypropenoate  (cytosol)

34075. MNXR194496_c
   4-amino-2-methyl-5-(phosphooxymethyl)pyrimidine + L-lysyl-[4-amino-5-hydroxymethyl-2-methylpyrimidine phosphate synthase] + (2S)-2-amino-5-hydroxy-4-oxopentanoyl-[4-amino-5-hydroxymethyl-2-methylpyrimidine phosphate synthase] + 3-oxopropanoate + 2 Fe(2+) <-> N(6)-(pyridoxal phosphate)-L-lysyl-[4-amino-5-hydroxymethyl-2-methylpyrimidine phosphate synthase] + L-histidyl-[4-amino-5-hydroxymethyl-2-methylpyrimidine phosphate synthase] + 2 Fe(3+) + 4 H2O  (cytosol)

34076. MNXR153556_c
   Fe(3+) + Fe(III)hydoxamate, unloaded <-> Fe(III)hydroxamate  (cytosol)

34077. MNXR153557_c
   iron(III) hydroxamate <-> Fe(3+) + Fe(III)hydoxamate, unloaded  (cytosol)

34078. MNXR157444_c
   Ferrypyoverdine <-> Pyoverdine + Fe(3+)  (cytosol)

34079. MNXR157442_c
   Ferrypyoverdine <-> Pyoverdine + Fe(2+)  (cytosol)

34080. MNXR157440_c
   4 citrate + NADP(+) + 2 Fe(2+) <-> 2 Fe(III)dicitrate + NADPH  (cytosol)

34081. MNXR157441_c
   2 2-3-dihydroxybenzoylserine trimer + NADP(+) + 2 Fe(2+) <-> 2 2-3-dihydroxybenzoylserine trimer-Fe-III + NADPH  (cytosol)

34082. MNXR97372_c
   2-3-dihydroxybenzoylserine trimer + Fe(3+) <-> 2-3-dihydroxybenzoylserine trimer-Fe-III  (cytosol)

34083. MNXR99539_c
   FADH2 + 2 2-3-dihydroxybenzoylserine trimer-Fe-III <-> FAD + 2 2-3-dihydroxybenzoylserine trimer + 2 Fe(2+)  (cytosol)

34084. MNXR97938_c
   2-3-dihydroxybenzoylserine trimer <-> enterobactin + H2O  (cytosol)

34085. MNXR99544_c
   FMN + 2 Fe(2+) + 2 enterobactin <-> FMNH2 + 2 Fe-enterobactin  (cytosol)

34086. MNXR192303_c
   FMNH2 + dibenzothiophene 5,5-dioxide + O2 <-> 2 H(+) + 2'-hydroxybiphenyl-2-sulfinate + FMN-N(5)-oxide  (cytosol)

34087. MNXR176904_c
   H(+) + 2 NADH + dibenzothiophene 5,5-dioxide + O2 <-> 2'-hydroxybiphenyl-2-sulfinate + 2 NAD(+) + H2O  (cytosol)

34088. MNXR192302_c
   FMN-N5-peroxide + dibenzothiophene 5,5-dioxide <-> 2'-hydroxybiphenyl-2-sulfinate + FMN-N(5)-oxide  (cytosol)

34089. MNXR192538_c
   FMN-N5-peroxide + thymine <-> (Z)-2-methylureidoacrylate + FMN-N(5)-oxide  (cytosol)

34090. MNXR150705_c
   H(+) + carbamate + (Z)-2-methylaminoacrylate <-> (Z)-2-methylureidoacrylate + H2O  (cytosol)

34091. MNXR150707_c
   CO2 + NH4(+) + (Z)-2-methylaminoacrylate <-> H(+) + (Z)-2-methylureidoacrylate + H2O  (cytosol)

34092. MNXR192539_c
   FMNH2 + thymine + O2 <-> 2 H(+) + (Z)-2-methylureidoacrylate + FMN-N(5)-oxide  (cytosol)

34093. MNXR192694_c
   2 H(+) + NADH + FMNH2 + thymine + O2 <-> FMN + (Z)-2-methylureidoacrylate + NAD(+) + H2O  (cytosol)

34094. MNXR192246_c
   CDP + FMN <-> 2 H(+) + CTP + riboflavin  (cytosol)

34095. MNXR150527_c
   2 CTP + ATP + tRNA precursor <-> 3 diphosphate + tRNA with a 3' CCA end  (cytosol)

34096. MNXR150528_c
   2 CTP + ATP + tRNA precursor <-> 3 diphosphate + tRNA with a 3' CCA end  (cytosol)

34097. MNXR151055_c
   CTP + 3-deoxy-D-glycero-beta-D-galacto-non-2-ulopyranosonate <-> diphosphate + CMP-beta-3-deoxy-D-glycero-beta-D-galacto-non-2-ulopyranosonate  (cytosol)

34098. MNXR151056_c
   CTP + 2-keto-3-deoxy-D-glycero-D-galactononic acid <-> diphosphate + CMP-beta-3-deoxy-D-glycero-beta-D-galacto-non-2-ulopyranosonate  (cytosol)

34099. MNXR153215_c
   H(+) + CTP + 2-C-methyl-D-erythritol 4-phosphate <-> diphosphate + 4-CDP-2-C-methyl-D-erythritol  (cytosol)

34100. MNXR153163_c
   H(+) + 4-CDP-2-C-methyl-D-erythritol 2-phosphate + ADP <-> ATP + 4-CDP-2-C-methyl-D-erythritol  (cytosol)

34101. MNXR180014_c
   CTP + ADP + 2-C-methyl-D-erythritol 4-phosphate <-> diphosphate + 4-CDP-2-C-methyl-D-erythritol  (cytosol)

34102. MNXR153306_c
   CTP + 1,2-dihexadecanoyl-sn-glycerol 3-phosphate <-> diphosphate + CDP-1,2-dihexadecanoylglycerol  (cytosol)

34103. MNXR146160_c
   CMP + phosphatidylserine dihexadecanoyl <-> CDP-1,2-dihexadecanoylglycerol + L-serine  (cytosol)

34104. MNXR145347_c
   L-valine + ATP + L-serine <-> ADP + Ser Val + phosphate  (cytosol)

34105. MNXR145348_c
   L-valine + ATP + L-serine <-> ADP + Ser-Val + phosphate  (cytosol)

34106. MNXR145349_c
   L-Leucine + ATP + L-serine <-> ADP + Ser Leu + phosphate  (cytosol)

34107. MNXR145350_c
   L-leucine + ATP + L-serine <-> ADP + Ser-Leu + phosphate  (cytosol)

34108. MNXR145367_c
   ATP + L-serine + L-phenylalanine <-> ADP + Ser Phe + phosphate  (cytosol)

34109. MNXR145368_c
   ATP + L-serine + L-phenylalanine <-> ADP + Ser-Phe + phosphate  (cytosol)

34110. MNXR145375_c
   ATP + L-serine + L-tyrosine <-> ADP + Ser Tyr + phosphate  (cytosol)

34111. MNXR145376_c
   ATP + L-serine + L-tyrosine <-> ADP + Ser-Tyr + phosphate  (cytosol)

34112. MNXR145391_c
   L-histidine + ATP + L-serine <-> ADP + Ser His + phosphate  (cytosol)

34113. MNXR145392_c
   L-histidine + ATP + L-serine <-> ADP + Ser-His + phosphate  (cytosol)

34114. MNXR145399_c
   ATP + 2 L-serine <-> ADP + Ser + phosphate  (cytosol)

34115. MNXR145400_c
   ATP + 2 L-serine <-> ADP + Ser-Ser + phosphate  (cytosol)

34116. MNXR146166_c
   Lecithin + L-serine <-> ps_BS + choline  (cytosol)

34117. MNXR148522_c
   ps_BS + H2O <-> 2-Acyl-sn-glycero-3-phosphoserine + Carboxylic acid  (cytosol)

34118. MNXR182956_c
   ps_BS + H2O <-> 2-Acyl-sn-glycero-3-phosphoserine + Fatty acid  (cytosol)

34119. MNXR173108_c
   NADH + Fatty acid <-> an aldehyde + NAD(+) + H2O  (cytosol)

34120. MNXR147013_c
   an aldehyde + NADP(+) + H2O <-> NADPH + Carboxylic acid  (cytosol)

34121. MNXR146956_c
   AMP + Carboxylic acid <-> 5'-Acylphosphoadenosine + H2O  (cytosol)

34122. MNXR147016_c
   an aldehyde + O2 + H2O <-> H2O2 + Carboxylic acid  (cytosol)

34123. MNXR147141_c
   an acylcholine + H2O <-> Carboxylic acid + choline  (cytosol)

34124. MNXR147203_c
   an L-alpha-amino acid + Carboxylic acid <-> an N-acyl-L-amino acid + H2O  (cytosol)

34125. MNXR147202_c
   an L-alpha-amino acid + Carboxylate <-> an N-acyl-L-amino acid + H2O  (cytosol)

34126. MNXR165743_c
   an L-alpha-amino acid + a carboxylate <-> an N-acyl-L-amino acid + H2O  (cytosol)

34127. MNXR169899_c
   an L-alpha-amino acid + a fatty acid <-> an N-acyl-L-amino acid + H2O  (cytosol)

34128. MNXR170230_c
   an aromatic L-alpha-amino acid + a carboxylate <-> an N-acyl-L-amino acid + H2O  (cytosol)

34129. MNXR170284_c
   tRNA + an N-acyl-L-amino acid <-> N-acyl-L-alpha-aminoacyl-tRNA + H2O  (cytosol)

34130. MNXR183716_c
   an L-alpha-amino acid + Carboxylates <-> an N-acyl-L-amino acid + H2O  (cytosol)

34131. MNXR184883_c
   Aromatic-L-Amino-Acids + Carboxylates <-> an N-acyl-L-amino acid + H2O  (cytosol)

34132. MNXR147271_c
   2-Glyceride + H2O <-> Carboxylic acid + glycerol  (cytosol)

34133. MNXR147281_c
   Triglyceride + H2O <-> 1,2-Diacyl-sn-glycerol + Carboxylic acid  (cytosol)

34134. MNXR147573_c
   1,2-diacyl-sn-glycerol 3-phosphate + H2O <-> 1,2-Diacyl-sn-glycerol + phosphate  (cytosol)

34135. MNXR147576_c
   1,2-diacyl-sn-glycerol 3-phosphate + ADP <-> ATP + 1,2-Diacyl-sn-glycerol  (cytosol)

34136. MNXR147752_c
   Glyceride + Carboxylic acid <-> 1,2-Diacyl-sn-glycerol + H2O  (cytosol)

34137. MNXR147754_c
   2-Glyceride + Carboxylic acid <-> 1,2-Diacyl-sn-glycerol + H2O  (cytosol)

34138. MNXR147762_c
   3beta-Hydroxysterol + 1,2-Diacyl-sn-glycerol <-> Glyceride + Steryl ester  (cytosol)

34139. MNXR148337_c
   CoA + 1,2-Diacyl-sn-glycerol <-> Acyl-CoA + Glyceride  (cytosol)

34140. MNXR147692_c
   sphing-4-enine-phosphocholine + Acyl-CoA <-> Sphingomyelin + CoA  (cytosol)

34141. MNXR150473_c
   Ceramide + Lecithin <-> Sphingomyelin + 1,2-Diacyl-sn-glycerol  (cytosol)

34142. MNXR183252_c
   Ceramide + Lecithin <-> Sphingomyelin + 1,2-Diacyl-sn-glycerol  (cytosol)

34143. MNXR186858_c
   sphing-4-enine-phosphocholine + Fatty-Acids <-> Sphingomyelin + H2O  (cytosol)

34144. MNXR187563_c
   Ceramide + Lecithin <-> Sphingomyelin + DIACYLGLYCEROL  (cytosol)

34145. MNXR192093_c
   CDP-choline + Ceramide <-> CMP + Sphingomyelin  (cytosol)

34146. MNXR192106_c
   Ceramide + phosphocholine <-> Sphingomyelin + H2O  (cytosol)

34147. MNXR174216_c
   Ceramides + Lecithin <-> DIACYLGLYCEROL + Sphingomyelins  (cytosol)

34148. MNXR174288_c
   L-1-phosphatidyl-inositols <-> DIACYLGLYCEROL + 1D-myo-inositol 1,2-cyclic phosphate  (cytosol)

34149. MNXR174289_c
   1D-myo-inositol 1,4,5-trisphosphate + DIACYLGLYCEROL <-> PHOSPHATIDYL-MYO-INOSITOL-45-BISPHOSPHA + H2O  (cytosol)

34150. MNXR174181_c
   ATP + 1-PHOSPHATIDYL-1D-MYO-INOSITOL-5-PHOSPHA <-> ADP + PHOSPHATIDYL-MYO-INOSITOL-45-BISPHOSPHA  (cytosol)

34151. MNXR174183_c
   ATP + PHOSPHATIDYL-MYO-INOSITOL-45-BISPHOSPHA <-> ADP + PHOSPHATIDYLINOSITOL-345-TRIPHOSPHATE  (cytosol)

34152. MNXR174285_c
   PHOSPHATIDYL-MYO-INOSITOL-45-BISPHOSPHA + phosphate <-> PHOSPHATIDYLINOSITOL-345-TRIPHOSPHATE + H2O  (cytosol)

34153. MNXR175745_c
   1-PHOSPHATIDYL-1D-MYO-INOSITOL-34-BISPH + phosphate <-> PHOSPHATIDYLINOSITOL-345-TRIPHOSPHATE + H2O  (cytosol)

34154. MNXR174189_c
   ATP + CPD-1108 <-> ADP + PHOSPHATIDYL-MYO-INOSITOL-45-BISPHOSPHA  (cytosol)

34155. MNXR175647_c
   PHOSPHATIDYL-MYO-INOSITOL-45-BISPHOSPHA + H2O <-> CPD-1108 + phosphate  (cytosol)

34156. MNXR173900_c
   L-1-phosphatidyl-inositols + ATP <-> ADP + CPD-1108  (cytosol)

34157. MNXR174184_c
   ATP + CPD-1108 <-> ADP + 1-PHOSPHATIDYL-1D-MYO-INOSITOL-34-BISPH  (cytosol)

34158. MNXR174284_c
   1-PHOSPHATIDYL-1D-MYO-INOSITOL-34-BISPH + H2O <-> CPD-177 + phosphate  (cytosol)

34159. MNXR173899_c
   L-1-phosphatidyl-inositols + ATP <-> ADP + CPD-177  (cytosol)

34160. MNXR174182_c
   ATP + CPD-177 <-> ADP + 1-PHOSPHATIDYL-1D-MYO-INOSITOL-35-BISPH  (cytosol)

34161. MNXR175872_c
   1-PHOSPHATIDYL-1D-MYO-INOSITOL-35-BISPH + H2O <-> CPD-177 + phosphate  (cytosol)

34162. MNXR175646_c
   L-1-phosphatidyl-inositols + phosphate <-> CPD-177 + H2O  (cytosol)

34163. MNXR175874_c
   ATP + CPD-177 <-> ADP + 1-PHOSPHATIDYL-1D-MYO-INOSITOL-34-BISPH  (cytosol)

34164. MNXR175873_c
   1-PHOSPHATIDYL-1D-MYO-INOSITOL-34-BISPH + H2O <-> CPD-1108 + phosphate  (cytosol)

34165. MNXR175876_c
   L-1-phosphatidyl-inositols + phosphate <-> CPD-1108 + H2O  (cytosol)

34166. MNXR176668_c
   1D-myo-inositol 1,4-bisphosphate + DIACYLGLYCEROL <-> CPD-1108 + H2O  (cytosol)

34167. MNXR176112_c
   CMP + CPD-177 <-> 1D-myo-inositol 3-phosphate + CDPDIACYLGLYCEROL  (cytosol)

34168. MNXR171627_c
   H(+) + CMP + 1,2-di-(9Z-octadecenoyl)-sn-glycero-3-phospho-(1D-myo-inositol-3-phosphate) <-> 1D-myo-inositol 3-phosphate + 1,2-di-(9Z-octadecenoyl)-sn-glycero-3-cytidine-5'-diphosphate  (cytosol)

34169. MNXR195409_c
   myo-inositol + phosphate <-> 1D-myo-inositol 3-phosphate + H2O  (cytosol)

34170. MNXR195410_c
   D-glucose 6-phosphate <-> 1D-myo-inositol 3-phosphate  (cytosol)

34171. MNXR195413_c
   beta-D-glucose 6-phosphate <-> 1D-myo-inositol 3-phosphate  (cytosol)

34172. MNXR168722_c
   H(+) + CTP + 1,2-di-(9Z-octadecenoyl)-sn-glycero-3-phosphate <-> diphosphate + 1,2-di-(9Z-octadecenoyl)-sn-glycero-3-cytidine-5'-diphosphate  (cytosol)

34173. MNXR174215_c
   CMP + Lecithin <-> CDPDIACYLGLYCEROL + choline  (cytosol)

34174. MNXR175347_c
   CMP + L-PHOSPHATIDATE <-> CDPDIACYLGLYCEROL + H2O  (cytosol)

34175. MNXR175348_c
   CTP + L-PHOSPHATIDATE <-> diphosphate + CDPDIACYLGLYCEROL  (cytosol)

34176. MNXR175639_c
   CMP + L-1-PHOSPHATIDYL-GLYCEROL-P <-> sn-glycerol 3-phosphate + CDPDIACYLGLYCEROL  (cytosol)

34177. MNXR138489_c
   Rtotalcoa c + sn-glycerol 3-phosphate <-> CoA + Lysophosphatidic acid (homo sapiens)  (cytosol)

34178. MNXR154449_c
   Phosphatidic acid (homo sapiens) + CoA <-> Lysophosphatidic acid (homo sapiens) + (9Z,12Z)-octadecadienoyl-CoA  (cytosol)

34179. MNXR95557_c
   Phosphatidic acid (homo sapiens) + CoA <-> Rtotalcoa c + Lysophosphatidic acid (homo sapiens)  (cytosol)

34180. MNXR138627_c
   Rtotalcoa c + 2-Acylglycerol <-> CoA + Diacylglycerol (homo sapiens)  (cytosol)

34181. MNXR103073_c
   Phosphatidic acid (homo sapiens) + H2O <-> Diacylglycerol (homo sapiens) + phosphate  (cytosol)

34182. MNXR138550_c
   2-Acylglycerol + Rtotal c <-> Diacylglycerol (homo sapiens) + H2O  (cytosol)

34183. MNXR159446_c
   1-hexadecanoylglycerol + Rtotal c <-> Diacylglycerol (homo sapiens) + H2O  (cytosol)

34184. MNXR159447_c
   1-octadecanoylglycerol + Rtotal c <-> Diacylglycerol (homo sapiens) + H2O  (cytosol)

34185. MNXR159448_c
   1-(5Z,8Z,11Z,14Z-eicosatetraenoyl)-glycerol + Rtotal c <-> Diacylglycerol (homo sapiens) + H2O  (cytosol)

34186. MNXR159528_c
   3-(9Z,12Z)-octadecadienoyl-sn-glycerol + Rtotal c <-> Diacylglycerol (homo sapiens) + H2O  (cytosol)

34187. MNXR162690_c
   Ceramide (homo sapiens) + phosphatidylcholine(1+) <-> Diacylglycerol (homo sapiens) + Sm (D18:1/14:0), Sphingomyelin  (cytosol)

34188. MNXR162691_c
   Ceramide (homo sapiens) + phosphatidylcholine(1+) <-> Diacylglycerol (homo sapiens) + Sm (D18:1/21:0), Sphingomyelin  (cytosol)

34189. MNXR162692_c
   Ceramide (homo sapiens) + phosphatidylcholine(1+) <-> Diacylglycerol (homo sapiens) + Sm (D18:1/22:1), Sphingomyelin  (cytosol)

34190. MNXR162693_c
   Ceramide (homo sapiens) + phosphatidylcholine(1+) <-> Diacylglycerol (homo sapiens) + Sm (D18:1/22:0), Sphingomyelin  (cytosol)

34191. MNXR162694_c
   Ceramide (homo sapiens) + phosphatidylcholine(1+) <-> Diacylglycerol (homo sapiens) + Sm (D18:0/24:1), Sphingomyelin  (cytosol)

34192. MNXR162695_c
   Ceramide (homo sapiens) + phosphatidylcholine(1+) <-> Diacylglycerol (homo sapiens) + Sm (D18:0/24:0), Sphingomyelin  (cytosol)

34193. MNXR162696_c
   Ceramide (homo sapiens) + phosphatidylcholine(1+) <-> Diacylglycerol (homo sapiens) + Sm (D18:0/25:0), Sphingomyelin  (cytosol)

34194. MNXR162697_c
   Ceramide (homo sapiens) + phosphatidylcholine(1+) <-> Diacylglycerol (homo sapiens) + Sm (D18:1/23:0), Sphingomyelin  (cytosol)

34195. MNXR162698_c
   Ceramide (homo sapiens) + phosphatidylcholine(1+) <-> Diacylglycerol (homo sapiens) + Sm (D18:1/15:0), Sphingomyelin  (cytosol)

34196. MNXR162699_c
   Ceramide (homo sapiens) + phosphatidylcholine(1+) <-> Diacylglycerol (homo sapiens) + Sm (D18:1/16:1), Sphingomyelin  (cytosol)

34197. MNXR162700_c
   Ceramide (homo sapiens) + phosphatidylcholine(1+) <-> Diacylglycerol (homo sapiens) + Sm (D18:1/16:0), Sphingomyelin  (cytosol)